One subsystem of AGORA2 Enterococcus faecalis B4969, a genome-scale metabolic model of Enterococcus faecalis B4969, version 2.01: 8 reactions and 13 genes.

- 6-Phospho-D-galactose <=> D-Tagatose 6-phosphate in the cytosol. galactose-6-phosphate isomerase (EC 5.3.1.26), encoded by SQS_RS15540 or SQS_RS15535.
- H2O + Lactose => D-Galactose + D-glucose in the cytosol. b-galactosidase (EC 3.2.1.23), encoded by SQS_RS15400.
- ATP + D-Galactose => ADP + D-galactopyranose 1-phosphate + H+ in the cytosol. Galactokinase (EC 2.7.1.6), encoded by SQS_RS11870.
- D-galactopyranose 1-phosphate + H+ + UTP <=> Diphosphate + UDP-D-galactose(2-) in the cytosol. Galactose-1-Phosphate Uridylyltransferase (EC 2.7.7.10, 2.7.7.64), encoded by SQS_RS11880 or SQS_RS19620.
- UDPglucose <=> UDP-D-galactose(2-) in the cytosol. UDPglucose 4-Epimerase (EC 5.1.3.2), encoded by SQS_RS19625 or SQS_RS11875 or SQS_RS09755 or SQS_RS17140.
- D-galactopyranose 1-phosphate + UDPglucose <=> D-Glucose 1-phosphate + UDP-D-galactose(2-) in the cytosol. UDPglucose-Hexose-1-Phosphate Uridylyltransferase (EC 2.7.7.12), no gene assigned.
- D-Glucose 1-phosphate + H+ + UTP <=> Diphosphate + UDPglucose in the cytosol. UTP-Glucose-1-Phosphate Uridylyltransferase (EC 2.7.7.9), encoded by SQS_RS15125.
- D-Tagatose 1,6-biphosphate <=> Dihydroxyacetone phosphate + Glyceraldehyde 3-phosphate in the cytosol. Tagatose-bisphosphate aldolase (EC 4.1.2.40), encoded by SQS_RS10005 or SQS_RS15410.

Subsystem: Galactose metabolism